A KEGG organism pathway
Organism: Paramisgurnus dabryanus (large-scale loach) (Eukaryotes > Animals > Fishes > Cypriniformes) (part 4 of 13)
Projected from a reference pathway through KEGG orthologs, so not all of it need apply to this organism.

Reaction sequence 33:
(2) Xanthosine 5'-phosphate <=> GMP. ATP + Xanthosine 5'-phosphate + Ammonia <=> AMP + Diphosphate + GMP (R01230, EC 6.3.5.2). Catalysed by GMP synthase (glutamine-hydrolysing): gmps (135773425). Alternatively: ATP + Xanthosine 5'-phosphate + L-Glutamine + H2O <=> AMP + Diphosphate + GMP + L-Glutamate (R01231, EC 6.3.5.2). Catalysed by GMP synthase (glutamine-hydrolysing): gmps.
(3) GMP <=> GDP. ATP + GMP <=> ADP + GDP (R00332, EC 2.7.4.8). Catalysed by guanylate kinase: guk1b (135729997), guk1a (135749157).
(4) GDP <=> GTP. ATP + GDP <=> ADP + GTP (R00330, EC 2.7.4.6). Catalysed by nucleoside-diphosphate kinase: nme7, nme2a, nme6, nme4, nme3, 135780002; adenylate/nucleoside-diphosphate kinase: ak9.

Reaction sequence 34:
(1) UMP <=> UDP. ATP + UMP <=> ADP + UDP (R00158, EC 2.7.4.14). Catalysed by UMP-CMP kinase: cmpk1 (135749928).
(2) UDP <=> UTP. ATP + UDP <=> ADP + UTP (R00156, EC 2.7.4.6). Catalysed by nucleoside-diphosphate kinase: nme7, nme2a, nme6, nme4, nme3, 135780002; adenylate/nucleoside-diphosphate kinase: ak9.
(3) UTP <=> CTP. ATP + UTP + Ammonia <=> ADP + Orthophosphate + CTP (R00571, EC 6.3.4.2). Catalysed by CTP synthase: ctps1a (135785655), ctps1b (135788941). Alternatively: ATP + UTP + L-Glutamine + H2O <=> ADP + Orthophosphate + CTP + L-Glutamate (R00573, EC 6.3.4.2). Catalysed by CTP synthase: ctps1a, ctps1b.
(4) CTP <=> CDP. ATP + CDP <=> ADP + CTP (R00570, EC 2.7.4.6). Catalysed by nucleoside-diphosphate kinase: nme7, nme2a, nme6, nme4, nme3, 135780002; adenylate/nucleoside-diphosphate kinase: ak9.

Reaction sequence 35:
(1) Tetrahydrofolate <=> 5,10-Methylenetetrahydrofolate. 5,10-Methylenetetrahydrofolate + Glycine + H2O <=> Tetrahydrofolate + L-Serine (R00945, EC 2.1.2.1). Catalysed by glycine hydroxymethyltransferase: shmt1 (135746588), shmt2 (135757787).
(2) 5,10-Methylenetetrahydrofolate <=> 5,10-Methenyltetrahydrofolate. 5,10-Methylenetetrahydrofolate + NADP+ <=> 5,10-Methenyltetrahydrofolate + NADPH (R01220, EC 1.5.1.5). Catalysed by methylenetetrahydrofolate dehydrogenase (NADP+) / methenyltetrahydrofolate cyclohydrolase / formyltetrahydrofolate synthetase: mthfd1b (135785505). Alternatively: 5,10-Methylenetetrahydrofolate + NAD+ <=> 5,10-Methenyltetrahydrofolate + NADH (R01218, EC 1.5.1.15). Catalysed by methylenetetrahydrofolate dehydrogenase(NAD+) / 5,10-methenyltetrahydrofolate cyclohydrolase: mthfd2l (135757574), mthfd2 (135774158).
(3) 5,10-Methenyltetrahydrofolate <=> 10-Formyltetrahydrofolate. 5,10-Methenyltetrahydrofolate + H2O <=> 10-Formyltetrahydrofolate + H+ (R01655, EC 3.5.4.9). Catalysed by methylenetetrahydrofolate dehydrogenase (NADP+) / methenyltetrahydrofolate cyclohydrolase / formyltetrahydrofolate synthetase: mthfd1b; methylenetetrahydrofolate dehydrogenase(NAD+) / 5,10-methenyltetrahydrofolate cyclohydrolase: mthfd2l, mthfd2.
(4) 10-Formyltetrahydrofolate <=> Tetrahydrofolate. Tetrahydrofolate + Formate + ATP <=> ADP + Orthophosphate + 10-Formyltetrahydrofolate (R00943, EC 6.3.4.3). Catalysed by methylenetetrahydrofolate dehydrogenase (NADP+) / methenyltetrahydrofolate cyclohydrolase / formyltetrahydrofolate synthetase: mthfd1b; monofunctional C1-tetrahydrofolate synthase, mitochondrial: mthfd1l (135738847).

Reaction sequence 36:
(1) L-Tyrosine <=> 3,4-Dihydroxy-L-phenylalanine. L-Tyrosine + Oxygen <=> 3,4-Dihydroxy-L-phenylalanine + H2O (R00731, EC 1.14.18.1). Catalysed by tyrosinase: tyr (135770711). Alternatively: Tetrahydrobiopterin + L-Tyrosine + Oxygen <=> 3,4-Dihydroxy-L-phenylalanine + Dihydrobiopterin + H2O (R01815, EC 1.14.16.2). Catalysed by tyrosine 3-monooxygenase: th2 (135774863), th (135781874).
(2) 3,4-Dihydroxy-L-phenylalanine <=> Dopamine. 3,4-Dihydroxy-L-phenylalanine <=> Dopamine + CO2 (R02080, EC 4.1.1.28). Catalysed by aromatic-L-amino-acid/L-tryptophan decarboxylase: ddc (135728126).
(3) Dopamine <=> L-Noradrenaline. Dopamine + 2 Ascorbate + Oxygen <=> L-Noradrenaline + 2 Monodehydroascorbate + H2O (R02535, EC 1.14.17.1). Catalysed by dopamine beta-monooxygenase: dbh (135779600).
(4) L-Noradrenaline <=> L-Adrenaline. S-Adenosyl-L-methionine + L-Noradrenaline <=> S-Adenosyl-L-homocysteine + L-Adrenaline (R02533, EC 2.1.1.28). Catalysed by phenylethanolamine N-methyltransferase: 135739247.

Reaction sequence 37:
(1) Pantothenate <=> D-4'-Phosphopantothenate. ATP + Pantothenate <=> ADP + D-4'-Phosphopantothenate (R03018, EC 2.7.1.33). Catalysed by type II pantothenate kinase: pank1b (135720462), pank1a (135727225), pank2 (135787262).
(2) D-4'-Phosphopantothenate <=> (R)-4'-Phosphopantothenoyl-L-cysteine. ATP + D-4'-Phosphopantothenate + L-Cysteine <=> AMP + Diphosphate + (R)-4'-Phosphopantothenoyl-L-cysteine (R04230, EC 6.3.2.51). Catalysed by phosphopantothenate---cysteine ligase (ATP): ppcs (135718878).
(3) (R)-4'-Phosphopantothenoyl-L-cysteine <=> Pantetheine 4'-phosphate. (R)-4'-Phosphopantothenoyl-L-cysteine <=> Pantetheine 4'-phosphate + CO2 (R03269, EC 4.1.1.36). Catalysed by phosphopantothenoylcysteine decarboxylase: ppcdc (135769575).
(4) Pantetheine 4'-phosphate <=> Dephospho-CoA. ATP + Pantetheine 4'-phosphate <=> Diphosphate + Dephospho-CoA (R03035, EC 2.7.7.3). Catalysed by phosphopantetheine adenylyltransferase / dephospho-CoA kinase: coasy (135740376).
(5) Dephospho-CoA <=> CoA. ATP + Dephospho-CoA <=> ADP + CoA (R00130, EC 2.7.1.24). Catalysed by dephospho-CoA kinase: dcakd (135740400); phosphopantetheine adenylyltransferase / dephospho-CoA kinase: coasy.

Reaction sequence 38:
(1) Palmitoyl-CoA <=> 3-Dehydrosphinganine. Palmitoyl-CoA + L-Serine <=> 3-Dehydrosphinganine + CoA + CO2 (R01281, EC 2.3.1.50). Catalysed by serine palmitoyltransferase: sptlc1 (135718292), sptlc2a (135727119), sptlc2b (135749991), sptlc3 (135786823).
(2) 3-Dehydrosphinganine <=> Sphinganine. Sphinganine + NADP+ <=> 3-Dehydrosphinganine + NADPH + H+ (R02978, EC 1.1.1.102). Catalysed by 3-dehydrosphinganine reductase: kdsr (135749681).
(3) Sphinganine <=> Dihydroceramide. Acyl-CoA + Sphinganine <=> CoA + Dihydroceramide (R06517, EC 2.3.1.291, 2.3.1.297, 2.3.1.298, 2.3.1.299). Catalysed by sphingoid base N-stearoyltransferase: cers1 (135722637); sphingoid base N-palmitoyltransferase: cers5 (135721242), cers6 (135733571); very-long-chain ceramide synthase: cers4a (135723080), 135728266, cers4b (135744317), cers2a (135776838); very-long-chain ceramide synthase / ultra-long-chain ceramide synthase: cers3b (135773804), cers3a (135783534).
(4) Dihydroceramide <=> N-Acylsphingosine. Dihydroceramide + 2 Ferrocytochrome b5 + Oxygen + 2 H+ <=> N-Acylsphingosine + 2 Ferricytochrome b5 + 2 H2O (R06519, EC 1.14.19.17). Catalysed by sphingolipid 4-desaturase/C4-monooxygenase: degs1 (135731872), degs2 (135778003).
(5) N-Acylsphingosine <=> Sphingosine. N-Acylsphingosine + H2O <=> Fatty acid + Sphingosine (R01494, EC 3.5.1.23). Catalysed by alkaline ceramidase: acer1 (135729264), acer2 (135778553); acid ceramidase: asah1b (135735873), asah1a (135754816); neutral ceramidase: asah2 (135720561).

Reaction sequence 39:
(1) (Glc)3 (GlcNAc)2 (Man)9 (Asn)1 <=> (Glc)2 (GlcNAc)2 (Man)9 (Asn)1. H2O + G00009 <=> beta-D-Glucose + G00171 (R05979, EC 3.2.1.106). Catalysed by mannosyl-oligosaccharide glucosidase: mogs (135746777).
(2) (Glc)2 (GlcNAc)2 (Man)9 (Asn)1 <=> (Glc)1 (GlcNAc)2 (Man)9 (Asn)1. H2O + G00171 <=> D-Glucose + G00010 (R05980, EC 3.2.1.207). Catalysed by mannosyl-oligosaccharide alpha-1,3-glucosidase: ganabb (135759077), ganaba (135774368).
(3) (Glc)1 (GlcNAc)2 (Man)9 (Asn)1 <=> (GlcNAc)2 (Man)9 (Asn)1. H2O + G00010 <=> D-Glucose + G00011 (R05981, EC 3.2.1.207). Catalysed by mannosyl-oligosaccharide alpha-1,3-glucosidase: ganabb, ganaba.
(4) (GlcNAc)2 (Man)9 (Asn)1 <=> (GlcNAc)2 (Man)8 (Asn)1. H2O + G00011 <=> D-Mannose + G10694 (R06722, EC 3.2.1.209). Catalysed by endoplasmic reticulum Man9GlcNAc2 1,2-alpha-mannosidase: man1b1a (135721692), man1b1b (135732301).
(5) (GlcNAc)2 (Man)8 (Asn)1 <=> (GlcNAc)2 (Man)5 (Asn)1. G10694 + 3 H2O <=> G00012 + 3 D-Mannose (R12479, EC 3.2.1.113). Catalysed by mannosyl-oligosaccharide alpha-1,2-mannosidase: man1a1 (135738286), man1a2 (135782445), 135789243.

Reaction sequence 40 (genes listed for only part of it):
(1) Keratan sulfate <=> (Gal)2 (GlcNAc)2 (S)3. Reaction R07805. No gene is listed for this step.
(2) (Gal)2 (GlcNAc)2 (S)3 <=> (Gal)2 (GlcNAc)2 (S)2. G01945 + H2O <=> G01977 + Sulfate (R07806, EC 3.1.6.4). Catalysed by N-acetylgalactosamine-6-sulfatase: galns (135743850).
(3) (Gal)2 (GlcNAc)2 (S)2 <=> (Gal)1 (GlcNAc)2 (S)2. G01977 + H2O <=> G13073 + D-Galactose (R07807, EC 3.2.1.23). Catalysed by beta-galactosidase: glb1 (135785719).
(4) (Gal)1 (GlcNAc)2 (S)2 <=> (Gal)1 (GlcNAc)2 (S)1. G13073 + H2O <=> G13074 + Sulfate (R07808, EC 3.1.6.14). Catalysed by N-acetylglucosamine-6-sulfatase: gnsb, gnsa.
(5) (Gal)1 (GlcNAc)2 (S)1 <=> (Gal)1 (GlcNAc)1 (S)1. G13074 + H2O <=> G01391 + N-Acetyl-D-glucosamine (R07809, EC 3.2.1.52). Catalysed by hexosaminidase: hexb (135748575), hexa (135781590).
* Alternative to steps 4-5: (Gal)1 (GlcNAc)2 (S)2 <=> (Gal)1 (GlcNAc)1 (S)1. G13073 + H2O <=> G01391 + N-Acetyl-D-glucosamine 6-sulfate (R07810, EC 3.2.1.52). Catalysed by hexosaminidase: hexb, hexa.

Reaction sequence 41:
(1) GTP <=> (8S)-3',8-Cyclo-7,8-dihydroguanosine 5'-triphosphate. GTP + S-Adenosyl-L-methionine + Reduced acceptor <=> (8S)-3',8-Cyclo-7,8-dihydroguanosine 5'-triphosphate + 5'-Deoxyadenosine + L-Methionine + Acceptor (R09394, EC 4.1.99.22). Catalysed by GTP 3',8-cyclase / cyclic pyranopterin monophosphate synthase: mocs1 (135778254).
(2) (8S)-3',8-Cyclo-7,8-dihydroguanosine 5'-triphosphate <=> Precursor Z. (8S)-3',8-Cyclo-7,8-dihydroguanosine 5'-triphosphate + H2O <=> Precursor Z + Diphosphate (R11372, EC 4.6.1.17). Catalysed by GTP 3',8-cyclase / cyclic pyranopterin monophosphate synthase: mocs1.
(3) Precursor Z <=> Molybdopterin. Precursor Z + 2 Thiocarboxy-[sulfur-carrier protein] <=> Molybdopterin + 2 Sulfur-carrier protein (R09395, EC 2.8.1.12). Catalysed by molybdopterin synthase catalytic subunit: 135779564.
(4) Molybdopterin <=> Adenylated molybdopterin. ATP + Molybdopterin <=> Diphosphate + Adenylated molybdopterin (R09726, EC 2.7.7.75). Catalysed by gephyrin: gphnb (135738466), gphna (135778060).
(5) Adenylated molybdopterin <=> Molybdoenzyme molybdenum cofactor. Adenylated molybdopterin + Molybdate <=> Molybdoenzyme molybdenum cofactor + AMP + H2O (R09735, EC 2.10.1.1). Catalysed by gephyrin: gphnb, gphna.

Reaction sequence 42:
(1) GMP <=> Guanosine. GMP + H2O <=> Guanosine + Orthophosphate (R01227, EC 3.1.3.5). Catalysed by 5'-nucleotidase: 135734628, nt5c1bb, nt5c1ab, nt5c2l1, nt5c1aa, 135781603, nt5c1ba, nt5c2a, 135787562; 5'-nucleotidase: nt5e.
(2) Guanosine <=> Guanine. Guanosine + Orthophosphate <=> Guanine + alpha-D-Ribose 1-phosphate (R02147, EC 2.4.2.1). Catalysed by purine-nucleoside phosphorylase: pnp4a, pnp5b, pnp6, 135773212, pnp5a, pnp4b; purine-nucleoside/S-methyl-5'-thioadenosine phosphorylase / adenosine deaminase: lacc1.
(3) Guanine <=> Xanthine. Guanine + H2O <=> Xanthine + Ammonia (R01676, EC 3.5.4.3). Catalysed by guanine deaminase: gda (135732381).
(4) Xanthine <=> Urate. Reaction R02103 (xdh), as in step 7 of reaction sequence 16. Alternatively: Reaction R02107 (xdh), as in step 7 of reaction sequence 16.

Reaction sequence 43:
(1) L-Tyrosine <=> 3-Iodo-L-tyrosine. Hydroiodic acid + 3-Iodo-L-tyrosine <=> Iodine + L-Tyrosine (R03539, EC 1.11.1.8). Catalysed by thyroid peroxidase: tpo (135737759), epx (135768213).
(2) 3-Iodo-L-tyrosine <=> 3,5-Diiodo-L-tyrosine. Hydroiodic acid + 3,5-Diiodo-L-tyrosine <=> 3-Iodo-L-tyrosine + Iodine (R03973, EC 1.11.1.8). Catalysed by thyroid peroxidase: tpo, epx.
(3) 3,5-Diiodo-L-tyrosine <=> Triiodothyronine. 3-Iodo-L-tyrosine + 3,5-Diiodo-L-tyrosine + Hydrogen peroxide <=> Triiodothyronine + Dehydroalanine + 2 H2O (R03953, EC 1.11.1.8). Catalysed by thyroid peroxidase: tpo, epx.
(4) From the product of step 2: 3,5-Diiodo-L-tyrosine <=> Thyroxine. 2 3,5-Diiodo-L-tyrosine + Hydrogen peroxide <=> Thyroxine + Dehydroalanine + 2 H2O (R03208, EC 1.11.1.8). Catalysed by thyroid peroxidase: tpo, epx.

Reaction sequence 44:
(1) L-Methionine <=> S-Adenosyl-L-methionine. Reaction R00177 (mat2al, mat2b, mat2aa, mat1a), as in step 1 of reaction sequence 12.
(2) S-Adenosyl-L-methionine <=> S-Adenosyl-L-homocysteine. S-Adenosyl-L-methionine + DNA cytosine <=> S-Adenosyl-L-homocysteine + 5-Methylcytosine in DNA (R04858, EC 2.1.1.37). Catalysed by DNA (cytosine-5)-methyltransferase 1: dnmt1 (135732168); DNA (cytosine-5)-methyltransferase 3: dnmt3aa (135738373), dnmt3ab (135778085).
(3) S-Adenosyl-L-homocysteine <=> L-Homocysteine. S-Adenosyl-L-homocysteine + H2O <=> Adenosine + L-Homocysteine (R00192, EC 3.13.2.1). Catalysed by adenosylhomocysteinase: ahcyl1 (135729387), ahcyl2b (135746937), ahcy (135770023), ahcyl2a (135781833).
(4) L-Serine + L-Homocysteine <=> L-Cystathionine. L-Serine + L-Homocysteine <=> L-Cystathionine + H2O (R01290, EC 4.2.1.22). Catalysed by cystathionine beta-synthase: cbsb (135782584).

Reaction sequence 45:
(1) IMP <=> N6-(1,2-Dicarboxyethyl)-AMP. GTP + IMP + L-Aspartate <=> GDP + Orthophosphate + N6-(1,2-Dicarboxyethyl)-AMP (R01135, EC 6.3.4.4). Catalysed by adenylosuccinate synthase: adss1 (135737383), adss2l (135776381), adss2 (135787194).
(2) N6-(1,2-Dicarboxyethyl)-AMP <=> AMP. N6-(1,2-Dicarboxyethyl)-AMP <=> Fumarate + AMP (R01083, EC 4.3.2.2). Catalysed by adenylosuccinate lyase: adsl.
(3) AMP => ADP. ATP + AMP <=> 2 ADP (R00127, EC 2.7.4.3). Catalysed by adenylate kinase: ak4 (135717711), ak7b (135730793), ak8 (135732289), ak5 (135750674), ak1 (135774142), ak5l (135774304), ak2 (135782004); adenylate kinase: ak6 (135732366); adenylate/nucleoside-diphosphate kinase: ak9. Alternatively: Nucleoside triphosphate + AMP <=> NDP + ADP (R00333, EC 2.7.4.10). Catalysed by nucleoside-triphosphate--adenylate kinase: ak3 (135779590).
(4) ADP <=> ATP. ATP + NDP <=> ADP + Nucleoside triphosphate (R00331, EC 2.7.4.6). Catalysed by nucleoside-diphosphate kinase: nme7, nme2a, nme6, nme4, nme3, 135780002; adenylate/nucleoside-diphosphate kinase: ak9.

Reaction sequence 46:
(1) 1-Phosphatidyl-D-myo-inositol <=> 1-Phosphatidyl-1D-myo-inositol 4-phosphate. ATP + 1-Phosphatidyl-D-myo-inositol <=> ADP + 1-Phosphatidyl-1D-myo-inositol 4-phosphate (R03361, EC 2.7.1.67). Catalysed by phosphatidylinositol 4-kinase A: pi4kab (135730409), pi4kaa (135745440); phosphatidylinositol 4-kinase type 2: pi4k2b (135735863), pi4k2a (135785663); phosphatidylinositol 4-kinase B: pi4kb (135788973).
(2) 1-Phosphatidyl-1D-myo-inositol 4-phosphate <=> 1-Phosphatidyl-D-myo-inositol 4,5-bisphosphate. ATP + 1-Phosphatidyl-1D-myo-inositol 4-phosphate <=> ADP + 1-Phosphatidyl-D-myo-inositol 4,5-bisphosphate (R03469, EC 2.7.1.68). Catalysed by 1-phosphatidylinositol-4-phosphate 5-kinase: pip5k1ca (135727819), pip5k1bb (135730419), pip5k1cb (135744337), pip5k1ab (135751877), pip5k1aa (135777900), pip5k1ba (135779513); phosphatidylinositol-4-phosphate 5-kinase-like protein 1: 135730382, pip5kl1 (135753385).
(3) 1-Phosphatidyl-D-myo-inositol 4,5-bisphosphate <=> D-myo-Inositol 1,4,5-trisphosphate. 1-Phosphatidyl-D-myo-inositol 4,5-bisphosphate + H2O <=> D-myo-Inositol 1,4,5-trisphosphate + 1,2-Diacyl-sn-glycerol (R03435, EC 3.1.4.11). Catalysed by phosphatidylinositol phospholipase C, gamma-1: plcg1 (135775969); phosphatidylinositol phospholipase C, delta: plcd3b (135720481), plcd4a (135725948), plcd4b (135733445), plcd3a (135737661), plcd1a (135740094), plcd1b (135766777); phosphatidylinositol phospholipase C, beta: plcb1 (135736290), plcb4a (135736301), plcb2 (135736367), plcb1l (135741364), 135761089, plcb3 (135778603); phosphatidylinositol phospholipase C, gamma-2: 135773725; phosphatidylinositol phospholipase C, epsilon: plce1 (135720549); phosphatidylinositol phospholipase C, eta: plch2b (135718885), plch2a (135729913), plch1 (135773422).
(4) D-myo-Inositol 1,4,5-trisphosphate <=> 1D-myo-Inositol 1,3,4,5-tetrakisphosphate. ATP + D-myo-Inositol 1,4,5-trisphosphate <=> ADP + 1D-myo-Inositol 1,3,4,5-tetrakisphosphate (R03433, EC 2.7.1.127). Catalysed by 1D-myo-inositol-triphosphate 3-kinase: itpkb (135738233), itpkcb (135773437), itpkca (135776249), itpka (135778010).

Reaction sequence 47:
(1) 1D-myo-Inositol 1,3,4,5-tetrakisphosphate <=> 1D-myo-Inositol 1,3,4-trisphosphate. 1D-myo-Inositol 1,3,4,5-tetrakisphosphate + H2O <=> 1D-myo-Inositol 1,3,4-trisphosphate + Orthophosphate (R03430, EC 3.1.3.56). Catalysed by inositol polyphosphate 5-phosphatase INPP5A: inpp5l (135729720), 135786543; inositol polyphosphate 5-phosphatase INPP5J/K: inpp5ka (135770879), inpp5ja (135779630), inpp5kb (135779883).
(2) 1D-myo-Inositol 1,3,4-trisphosphate <=> D-myo-Inositol 3,4-bisphosphate. 1D-myo-Inositol 1,3,4-trisphosphate + H2O <=> D-myo-Inositol 3,4-bisphosphate + Orthophosphate (R03427, EC 3.1.3.57). Catalysed by inositol polyphosphate 1-phosphatase: inpp1 (135719296).
(3) D-myo-Inositol 3,4-bisphosphate <=> 1D-myo-Inositol 3-phosphate. D-myo-Inositol 3,4-bisphosphate + H2O <=> 1D-myo-Inositol 3-phosphate + Orthophosphate (R04372, EC 3.1.3.66). Catalysed by inositol polyphosphate-4-phosphatase: inpp4ab (135717840), inpp4aa (135782546), inpp4b (135785715).
(4) 1D-myo-Inositol 3-phosphate <=> myo-Inositol. 1D-myo-Inositol 3-phosphate + H2O <=> myo-Inositol + Orthophosphate (R01187, EC 3.1.3.25). Catalysed by myo-inositol-1(or 4)-monophosphatase: impa1 (135766880), impa2 (135785402).

Reaction sequence 48:
(1) [Protein]-L-serine <=> (Xyl)1 (Ser)1. UDP-D-xylose + [Protein]-L-serine <=> UDP + G00154 (R05925, EC 2.4.2.26). Catalysed by protein xylosyltransferase: xylt1 (135769841), xylt2 (135782219).
(2) (Xyl)1 (Ser)1 <=> (Gal)1 (Xyl)1 (Ser)1. UDP-D-galactose + G00154 <=> UDP + G00155 (R05926, EC 2.4.1.133). Catalysed by xylosylprotein 4-beta-galactosyltransferase: b4galt7 (135753656).
(3) (Gal)1 (Xyl)1 (Ser)1 <=> (Gal)2 (Xyl)1 (Ser)1. UDP-D-galactose + G00155 <=> UDP + G00156 (R05927, EC 2.4.1.134). Catalysed by galactosylxylosylprotein 3-beta-galactosyltransferase: b3galt6 (135719152).
(4) (Gal)2 (Xyl)1 (Ser)1 <=> (Gal)2 (GlcA)1 (Xyl)1 (Ser)1. UDP-D-glucuronate + G00156 <=> UDP + G00157 (R05928, EC 2.4.1.135). Catalysed by galactosylgalactosylxylosylprotein 3-beta-glucuronosyltransferase 3: b3gat3 (135730815).

Reaction sequence 49:
(1) L-Tryptophan <=> 5-Hydroxy-L-tryptophan. Tetrahydrobiopterin + L-Tryptophan + Oxygen <=> 5-Hydroxy-L-tryptophan + Dihydrobiopterin + H2O (R01814, EC 1.14.16.4). Catalysed by tryptophan 5-monooxygenase: tph1b (135749269), tph2 (135769531), tph1a (135781176).
(2) 5-Hydroxy-L-tryptophan <=> Serotonin. 5-Hydroxy-L-tryptophan <=> Serotonin + CO2 (R02701, EC 4.1.1.28). Catalysed by aromatic-L-amino-acid/L-tryptophan decarboxylase: ddc.
(3) Serotonin <=> N-Acetylserotonin. Acetyl-CoA + Serotonin <=> CoA + N-Acetylserotonin (R02911, EC 2.3.1.87). Catalysed by arylalkylamine N-acetyltransferase: aanat2 (135732711).
(4) N-Acetylserotonin <=> Melatonin. S-Adenosyl-L-methionine + N-Acetylserotonin <=> S-Adenosyl-L-homocysteine + Melatonin (R03130, EC 2.1.1.4). Catalysed by acetylserotonin O-methyltransferase: asmt (135733653), asmt2 (135777936).

Reaction sequence 50 (genes listed for only part of it):
(1) L-Histidine <=> Urocanate. L-Histidine <=> Urocanate + Ammonia (R01168, EC 4.3.1.3). Catalysed by histidine ammonia-lyase: hal (135787788).
(2) Urocanate <=> 4-Imidazolone-5-propanoate. 4-Imidazolone-5-propanoate <=> Urocanate + H2O (R02914, EC 4.2.1.49). Catalysed by urocanate hydratase: uroc1 (135757897).
(3) 4-Imidazolone-5-propanoate <=> N-Formimino-L-glutamate. 4-Imidazolone-5-propanoate + H2O <=> N-Formimino-L-glutamate (R02288, EC 3.5.2.7). Catalysed by imidazolonepropionase: amdhd1 (135764752).
(4) N-Formimino-L-glutamate <=> N-Formyl-L-glutamate. Reaction R02286. No gene is listed for this step.
(5) N-Formyl-L-glutamate <=> L-Glutamate. Reaction R00525. No gene is listed for this step.
* Alternative to steps 4-5: N-Formimino-L-glutamate <=> L-Glutamate. 5-Formiminotetrahydrofolate + L-Glutamate <=> Tetrahydrofolate + N-Formimino-L-glutamate (R02287, EC 2.1.2.5). Catalysed by glutamate formiminotransferase / formiminotetrahydrofolate cyclodeaminase: ftcd (135725981).

Reaction sequence 51:
(1) Glycine + Lipoylprotein <=> [Protein]-S8-aminomethyldihydrolipoyllysine + CO2 (R03425, EC 1.4.4.2). Catalysed by glycine cleavage system P protein (glycine dehydrogenase): gldc (135774347).
(2) [Protein]-S8-aminomethyldihydrolipoyllysine + Tetrahydrofolate <=> Dihydrolipoylprotein + 5,10-Methylenetetrahydrofolate + Ammonia (R04125, EC 2.1.2.10). Catalysed by glycine cleavage system T protein (aminomethyltransferase): amt (135729441).
(3) Dihydrolipoylprotein <=> Lipoylprotein. Dihydrolipoylprotein + NAD+ <=> Lipoylprotein + NADH + H+ (R03815, EC 1.8.1.4). Catalysed by dihydrolipoyl dehydrogenase: dld.
(4) From the substrate of step 2: Glycine + Tetrahydrofolate <=> Ammonia + 5,10-Methylenetetrahydrofolate. Glycine + Tetrahydrofolate + NAD+ <=> 5,10-Methylenetetrahydrofolate + Ammonia + CO2 + NADH + H+ (R01221, EC 1.4.1.27). Catalysed by glycine cleavage system P protein (glycine dehydrogenase): gldc; dihydrolipoyl dehydrogenase: dld; glycine cleavage system T protein (aminomethyltransferase): amt; glycine cleavage system H protein: gcshb (135743711), gcsha (135773893).

Reaction sequence 52:
(1) D-Galactose <=> alpha-D-Galactose (R10619, EC 5.1.3.3). Catalysed by aldose 1-epimerase: galm (135787370).
(2) alpha-D-Galactose <=> alpha-D-Galactose 1-phosphate. ATP + alpha-D-Galactose <=> ADP + alpha-D-Galactose 1-phosphate (R01092, EC 2.7.1.6). Catalysed by galactokinase: galk1 (135744597).
(3) alpha-D-Galactose 1-phosphate + UDP-glucose <=> UDP-alpha-D-galactose + D-Glucose 1-phosphate. UDP-glucose + alpha-D-Galactose 1-phosphate <=> D-Glucose 1-phosphate + UDP-alpha-D-galactose (R00955, EC 2.7.7.12). Catalysed by UDPglucose--hexose-1-phosphate uridylyltransferase: galt (135779501).
(4) UDP-alpha-D-galactose <=> UDP-glucose. UDP-glucose <=> UDP-alpha-D-galactose (R00291, EC 5.1.3.2). Catalysed by UDP-glucose 4-epimerase: gale (135727280).

Reaction sequence 53:
(1) N-Acylsphingosine <=> Galactosylceramide. UDP-alpha-D-galactose + N-Acylsphingosine <=> UDP + Galactosylceramide (R01500, EC 2.4.1.47). Catalysed by ceramide galactosyltransferase: ugt8 (135761001).
(2) Galactosylceramide <=> Sulfatide. 3'-Phosphoadenylyl sulfate + Galactosylceramide <=> Adenosine 3',5'-bisphosphate + Sulfatide (R04017, EC 2.8.2.11). Catalysed by galactosylceramide sulfotransferase: gal3st1a (135732667), gal3st1b (135739659).
(3) New starting compound: 1-Alkyl-2-acylglycerol <=> Galactosyl-1-alkyl-2-acylglycerol. 1-Alkyl-2-acylglycerol + UDP-alpha-D-galactose <=> Galactosyl-1-alkyl-2-acylglycerol + UDP (R10804, EC 2.4.1.47). Catalysed by ceramide galactosyltransferase: ugt8.
(4) Galactosyl-1-alkyl-2-acylglycerol <=> Seminolipid. 3'-Phosphoadenylyl sulfate + Galactosyl-1-alkyl-2-acylglycerol <=> Adenosine 3',5'-bisphosphate + Seminolipid (R10805, EC 2.8.2.11). Catalysed by galactosylceramide sulfotransferase: gal3st1a, gal3st1b.

Reaction sequence 54 (genes listed for only part of it):
(1) Dermatan sulfate <=> (GalNAc)2 (GlcA)1 (LIdoA)1 (S)3. Reaction R07820. No gene is listed for this step.
(2) (GalNAc)2 (GlcA)1 (LIdoA)1 (S)3 <=> (GalNAc)2 (GlcA)1 (LIdoA)1 (S)2. G13041 + H2O <=> G13042 + Sulfate (R07821, EC 3.1.6.13). Catalysed by iduronate 2-sulfatase: ids.
(3) (GalNAc)2 (GlcA)1 (LIdoA)1 (S)2 <=> (GalNAc)2 (GlcA)1 (S)2. G13042 + H2O <=> G12336 + L-Iduronic acid (R07822, EC 3.2.1.76). Catalysed by L-iduronidase: idua.
(4) (GalNAc)2 (GlcA)1 (S)2 <=> (GalNAc)2 (GlcA)1 (S)1. G12336 + H2O <=> G13043 + Sulfate (R07823, EC 3.1.6.12). Catalysed by arylsulfatase B: 135721389.
(5) (GalNAc)2 (GlcA)1 (S)1 <=> DWA-2. G13043 + H2O <=> DWA-2 + N-Acetylgalactosamine (R07824, EC 3.2.1.35). Catalysed by hyaluronoglucosaminidase: hyal2b (135725037), hyal3 (135729439), 135730038, hyal2a (135769967), hyal1 (135769968), hyal4 (135781514), 135781516, 135781517, hyal6 (135781846), 135781847.

Reaction sequence 55:
(1) Acetyl-CoA <=> Malonyl-CoA. ATP + Acetyl-CoA + HCO3- <=> ADP + Orthophosphate + Malonyl-CoA (R00742, EC 6.4.1.2). Catalysed by acetyl-CoA carboxylase / biotin carboxylase 2: acacb (135732580); acetyl-CoA carboxylase / biotin carboxylase 1: acaca (135774422).
(2) Malonyl-CoA <=> Malonyl-[acyl-carrier protein]. Malonyl-CoA + Acyl-carrier protein <=> CoA + Malonyl-[acyl-carrier protein] (R01626, EC 2.3.1.39, 2.3.1.85). Catalysed by [acyl-carrier-protein] S-malonyltransferase: mcat (135749907); fatty acid synthase, animal type: fasn.
(3) From the substrate of step 1: Acetyl-CoA <=> Acetyl-[acyl-carrier protein]. Acetyl-CoA + Acyl-carrier protein <=> CoA + Acetyl-[acyl-carrier protein] (R01624, EC 2.3.1.85). Catalysed by fatty acid synthase, animal type: fasn.
(4) Acetyl-[acyl-carrier protein] + Malonyl-[acyl-carrier protein] <=> Acetoacetyl-[acp]. Reaction R04355 (fasn, oxsm), as in step 1 of reaction sequence 1.

Reaction sequence 56:
(1) sn-Glycerol 3-phosphate <=> 1-Acyl-sn-glycerol 3-phosphate. sn-Glycerol 3-phosphate + Acyl-CoA <=> 1-Acyl-sn-glycerol 3-phosphate + CoA (R00851, EC 2.3.1.15). Catalysed by glycerol-3-phosphate O-acyltransferase 1/2: gpat2 (135729613), gpam (135744681).
(2) 1-Acyl-sn-glycerol 3-phosphate <=> Phosphatidate. Phosphatidate + CoA <=> 1-Acyl-sn-glycerol 3-phosphate + Acyl-CoA (R02241, EC 2.3.1.51). Catalysed by lysophosphatidate acyltransferase: agpat2 (135721566); lysocardiolipin and lysophospholipid acyltransferase: 135768141, lclat1 (135786529); lysophospholipid acyltransferase 1/2: mboat1 (135728168), mboat2b (135738033), mboat2a (135778064); lysophosphatidiate acyltransferase: agpat5 (135732472).
(3) Phosphatidate <=> 1,2-Diacyl-sn-glycerol. Phosphatidate + H2O <=> 1,2-Diacyl-sn-glycerol + Orthophosphate (R02239, EC 3.1.3.4). Catalysed by phospholipid phosphatase: ppap2d (135718122), plpp2b (135729235), plpp3 (135739058), 135744067, plpp2a (135744329), 135744998, plpp1b (135752064), plpp1a (135779613); phosphatidate phosphatase LPIN: lpin1b (135738375), lpin2 (135766951), lpin1a (135777990), 135783226.
(4) 1,2-Diacyl-sn-glycerol <=> Triacylglycerol. Triacylglycerol + CoA <=> 1,2-Diacyl-sn-glycerol + Acyl-CoA (R02251, EC 2.3.1.20). Catalysed by diacylglycerol O-acyltransferase 1: dgat1a (135774254), dgat1b (135788840); diacylglycerol O-acyltransferase 2: dgat2 (135741045), mogat3b (135748912).

Reaction sequence 57:
(1) D-Fructose 6-phosphate <=> D-Glucosamine 6-phosphate. L-Glutamine + D-Fructose 6-phosphate <=> L-Glutamate + D-Glucosamine 6-phosphate (R00768, EC 2.6.1.16). Catalysed by glutamine---fructose-6-phosphate transaminase (isomerizing): gfpt1 (135729830), gfpt2 (135776670).
(2) D-Glucosamine 6-phosphate <=> N-Acetyl-D-glucosamine 6-phosphate. Acetyl-CoA + D-Glucosamine 6-phosphate <=> CoA + N-Acetyl-D-glucosamine 6-phosphate (R02058, EC 2.3.1.4). Catalysed by glucosamine-phosphate N-acetyltransferase: gnpnat1 (135734086).
(3) N-Acetyl-D-glucosamine 6-phosphate <=> N-Acetyl-alpha-D-glucosamine 1-phosphate (R08193, EC 5.4.2.3). Catalysed by phosphoacetylglucosamine mutase: 135745897, pgm3 (135747139).
(4) N-Acetyl-alpha-D-glucosamine 1-phosphate <=> UDP-N-acetyl-alpha-D-glucosamine. UTP + N-Acetyl-alpha-D-glucosamine 1-phosphate <=> Diphosphate + UDP-N-acetyl-alpha-D-glucosamine (R00416, EC 2.7.7.23). Catalysed by UDP-N-acetylglucosamine/UDP-N-acetylgalactosamine diphosphorylase: uap1l1 (135732240), uap1 (135757901).

Reaction sequence 58:
(1) L-Ornithine <=> L-Glutamate 5-semialdehyde. L-Ornithine + 2-Oxoglutarate <=> L-Glutamate 5-semialdehyde + L-Glutamate (R00667, EC 2.6.1.13). Catalysed by ornithine--oxo-acid transaminase: oat (135757702).
(2) L-Glutamate 5-semialdehyde <=> (S)-1-Pyrroline-5-carboxylate. L-Glutamate 5-semialdehyde <=> (S)-1-Pyrroline-5-carboxylate + H2O (R03314). Non-enzymatic.
(3) (S)-1-Pyrroline-5-carboxylate <=> L-Proline. L-Proline + NAD+ <=> (S)-1-Pyrroline-5-carboxylate + NADH + H+ (R01248, EC 1.5.1.2). Catalysed by pyrroline-5-carboxylate reductase: pycr3 (135737933), pycr1b (135740719), pycr1a (135745360). Alternatively: L-Proline + NADP+ <=> (S)-1-Pyrroline-5-carboxylate + NADPH + H+ (R01251, EC 1.5.1.2). Catalysed by pyrroline-5-carboxylate reductase: pycr3, pycr1b, pycr1a.
(4) L-Proline <=> (S)-1-Pyrroline-5-carboxylate. L-Proline + Quinone <=> (S)-1-Pyrroline-5-carboxylate + Hydroquinone (R01253, EC 1.5.5.2). Catalysed by proline dehydrogenase: prodha (135721541), prodhb (135732693).

Reaction sequence 59 (genes listed for only part of it):
(1) UDP-N-acetyl-alpha-D-glucosamine <=> N-Acetyl-D-mannosamine. UDP-N-acetyl-alpha-D-glucosamine + H2O <=> N-Acetyl-D-mannosamine + UDP (R00414, EC 3.2.1.183). Catalysed by bifunctional UDP-N-acetylglucosamine 2-epimerase / N-acetylmannosamine kinase: gne (135735824).
(2) N-Acetyl-D-mannosamine <=> N-Acetyl-D-mannosamine 6-phosphate. ATP + N-Acetyl-D-mannosamine <=> ADP + N-Acetyl-D-mannosamine 6-phosphate (R02705, EC 2.7.1.60). Catalysed by bifunctional UDP-N-acetylglucosamine 2-epimerase / N-acetylmannosamine kinase: gne.
(3) N-Acetyl-D-mannosamine 6-phosphate <=> N-Acetylneuraminate 9-phosphate. Reaction R04435. No gene is listed for this step.
(4) N-Acetylneuraminate 9-phosphate <=> N-Acetylneuraminate. N-Acetylneuraminate 9-phosphate + H2O <=> N-Acetylneuraminate + Orthophosphate (R01805, EC 3.1.3.29). Catalysed by N-acylneuraminate-9-phosphatase: nanp (135786595).
(5) N-Acetylneuraminate <=> CMP-N-acetylneuraminate. CTP + N-Acetylneuraminate <=> Diphosphate + CMP-N-acetylneuraminate (R01117, EC 2.7.7.43). Catalysed by N-acylneuraminate/3-deoxy-D-glycero-D-galacto-nononate cytidylyltransferase: 135718173, cmasa (135774950), cmasb (135780824), 135781108.
(6) CMP-N-acetylneuraminate <=> CMP-N-glycoloylneuraminate. Reaction R01115. No gene is listed for this step.

The pathway described above: Metabolic pathways - Paramisgurnus dabryanus (large-scale loach)
KEGG pathway pdab01100
